Butanoate metabolism in Homo sapiens
Subsystem of Generic genome-scale metabolic model of Homo sapiens (QuantitativeBiology/ai-hackathon-humangem), a genome-scale metabolic model of Homo sapiens. It holds 12 reactions and 16 genes.

- AKG + H+ + NADH → NAD+ + (R)-2-hydroxyglutarate in the cytosol. phosphoglycerate dehydrogenase ((R)-2-hydroxyglutarate) (EC 1.1.1.399), encoded by PHGDH. PMID 25406093.
- acetoacetate + ATP + CoA → acetoacetyl-CoA + AMP + PPi in the cytosol. Acetoacetate:CoA ligase (AMP-forming) (EC 6.2.1.16), encoded by AACS. PMID 4073493.
- acetoacetyl-CoA + CoA ⇌ 2 acetyl-CoA in the cytosol. acetyl-CoA:acetyl-CoA C-acetyltransferase (EC 2.3.1.9), encoded by ACAT2. PMID 10064897, 10806397, 1121274, 11330060, 15733928, 1679347, 16927236, 17236799, 1735445, 1979337, 3194209, 6131897, 6378901, 7911016, 8241273.
- butyryl-CoA + FAD → crotonyl-CoA + FADH2 in the mitochondria. butanoyl-CoA:electron-transfer flavoprotein 2,3-oxidoreductase (EC 1.3.8.7), encoded by ACADS or ACADSB. PMID 13295225, 3597357.
- (R)-3-hydroxybutanoyl-CoA ⇌ crotonyl-CoA + H2O in the mitochondria. (3R)-3-hydroxybutanoyl-CoA hydro-lyase (EC 4.2.1.55), encoded by ECHDC2.
- (R)-3-hydroxybutanoate + NAD+ ⇌ acetoacetate + H+ + NADH in the mitochondria. (R)-3-Hydroxybutanoate:NAD+ oxidoreductase (EC 1.1.1.30), encoded by BDH1 or BDH2. PMID 1639787, 3355176, 3705199, 475768, 719045, 7686368, 8608144, 8679568.
- acetoacetyl-CoA + acetyl-CoA + H2O → CoA + H+ + HMG-CoA in the peroxisome. hydroxymethylglutaryl-CoA synthase (acetoacetyl-CoA) (EC 2.3.3.10), no gene assigned. PMID 11087424, 11108725, 1358203, 7893153.
- 2-hydroxybutyrate + NAD+ ⇌ 2-oxobutyrate + H+ + NADH in the cytosol. 2-hydroxybutyrate:NAD+ oxidoreductase (EC 1.1.1.27), encoded by LDHA or LDHB or LDHC or LDHAL6A. PMID 26014429, 26059096.
- FAD + (R)-2-hydroxyglutarate → AKG + FADH2 in the mitochondria. (R)-2-hydroxyglutarate:FAD oxidoreductase (D2HGDH) (EC 1.1.99.39), encoded by D2HGDH. PMID 15070399, 16037974, 31349060, 33431826.
- AKG + H+ + NADH → NAD+ + (S)-2-hydroxyglutarate in the mitochondria. 2-oxoglutarate reductase ((S)-2-hydroxyglutarate-forming), mitochondrial, encoded by MDH2. PMID 17603759, 26212716, 27510037, 28263965, 42162436.
- ubiquinone + (S)-2-hydroxyglutarate → AKG + ubiquinol in the mitochondria. (S)-2-hydroxyglutarate:ubiquinone oxidoreductase (EC 1.1.99.2), encoded by L2HGDH. PMID 15548604, 16005139, 17603759, 42203459, 42162436. Electron acceptor written as ubiquinone (shown in vitro for Drosophila L2HGDH, PMID:42203459); in human cells L2HGDH also works with a fully reduced CoQ pool (PMID:42162436), so the physiological acceptor may be another or several.
- AKG + H+ + NADH → NAD+ + (S)-2-hydroxyglutarate in the cytosol. 2-oxoglutarate reductase ((S)-2-hydroxyglutarate-forming), cytosolic, encoded by LDHA or MDH1. PMID 26212717, 28263965, 27510037, 34012073, 17603759.

Genes: L2HGDH, PHGDH, ACAT2, AACS, ACADS, ACADSB, BDH1, BDH2, LDHA, LDHB, LDHC, LDHAL6A, ECHDC2, D2HGDH, MDH2, MDH1